A KEGG organism pathway
Organism: Pecten maximus (king scallop) (Eukaryotes > Animals > other Protostomes > Mollusks) (part 7 of 11)
The steps and any description are KEGG's general ones. This genome's genes are matched to them by orthology.

Further reactions:
* Acetyl adenylate <=> Acetyl-CoA. Acetyl adenylate + CoA <=> AMP + Acetyl-CoA (R00236, EC 6.2.1.1). Catalysed by acetyl-CoA synthetase: 117322753, 117325731.
* Acetaldehyde <=> Acetate. Acetaldehyde + NAD+ + H2O <=> Acetate + NADH + H+ (R00710, EC 1.2.1.3). Catalysed by aldehyde dehydrogenase (NAD+): 117327235, 117334091, 117334230, 117334317, 117335473, 117342292; aldehyde dehydrogenase family 9 member A1: 117344030; aldehyde dehydrogenase family 7 member A1: 117333852.
* Pyruvate <=> (R)-Lactate. (R)-Lactate + 2 Ferricytochrome c <=> Pyruvate + 2 Ferrocytochrome c + 2 H+ (R00197, EC 1.1.2.4). Catalysed by D-lactate dehydrogenase (cytochrome): 117337120.
* Acetyl phosphate <=> Acetate. Acetyl phosphate + H2O <=> Acetate + Orthophosphate (R00317, EC 3.6.1.7). Catalysed by acylphosphatase: 117323201, 117323334.
* Pyruvate <=> Acetyl-CoA. Pyruvate + CoA + NAD+ <=> Acetyl-CoA + CO2 + NADH + H+ (R00209, EC 1.2.1.104). Catalysed by pyruvate dehydrogenase E1 component subunit alpha: 117327846; pyruvate dehydrogenase E1 component subunit beta: 117331806; dihydrolipoyl dehydrogenase: 117330595; pyruvate dehydrogenase E2 component (dihydrolipoyllysine-residue acetyltransferase): 117316141.
* Pyruvate <=> L-Cysteine. L-Cysteine + H2O <=> Hydrogen sulfide + Pyruvate + Ammonia (R00782, EC 4.4.1.1, 4.4.1.13, 4.4.1.28). Catalysed by kynurenine---oxoglutarate transaminase / cysteine-S-conjugate beta-lyase / glutamine---phenylpyruvate transaminase: 117322134, 117322135, 117340678; cystathionine gamma-lyase: 117320412, 117325050; L-cysteine desulfhydrase: 117319314.
* L-Cystine <=> Thiocysteine. L-Cystine + H2O <=> Pyruvate + Ammonia + Thiocysteine (R02408, EC 4.4.1.1, 4.4.1.13). Catalysed by kynurenine---oxoglutarate transaminase / cysteine-S-conjugate beta-lyase / glutamine---phenylpyruvate transaminase: 117322134, 117322135, 117340678; cystathionine gamma-lyase: 117320412, 117325050.
* L-Cysteate <=> 3-Sulfopyruvate. L-Cysteate + 2-Oxoglutarate <=> 3-Sulfopyruvate + L-Glutamate (R02433, EC 2.6.1.1). Catalysed by aspartate aminotransferase, cytoplasmic: 117319112, 117339802; aspartate aminotransferase, mitochondrial: 117337198.
* Pyruvate <=> Mercaptopyruvate. Mercaptopyruvate + Thioredoxin <=> Hydrogen sulfide + Pyruvate + Thioredoxin disulfide (R03105, EC 2.8.1.2). Catalysed by thiosulfate/3-mercaptopyruvate sulfurtransferase: 117332660.
* D-Cysteine <=> Pyruvate. D-Cysteine + H2O <=> Hydrogen sulfide + Ammonia + Pyruvate (R01874, EC 4.4.1.15). Catalysed by D-cysteine desulfhydrase: 117342392.
* 3-Sulfinylpyruvate <=> 3-Sulfino-L-alanine. 3-Sulfino-L-alanine + 2-Oxoglutarate <=> 3-Sulfinylpyruvate + L-Glutamate (R02619, EC 2.6.1.1). Catalysed by aspartate aminotransferase, cytoplasmic: 117319112, 117339802; aspartate aminotransferase, mitochondrial: 117337198.
* 3-Sulfino-L-alanine <=> L-Cysteine. L-Cysteine + Oxygen <=> 3-Sulfino-L-alanine (R00893, EC 1.13.11.20). Catalysed by cysteine dioxygenase: 117315428.
* L-Cysteine + [Enzyme]-cysteine <=> [Enzyme]-S-sulfanylcysteine. [Enzyme]-cysteine + L-Cysteine <=> [Enzyme]-S-sulfanylcysteine + L-Alanine (R07460, EC 2.8.1.7). Catalysed by cysteine desulfurase: 117337190.
* 3-Sulfino-L-alanine <=> Hypotaurine. 3-Sulfino-L-alanine <=> Hypotaurine + CO2 (R02466, EC 4.1.1.15, 4.1.1.29). Catalysed by glutamate decarboxylase: 117340616; sulfinoalanine decarboxylase / aspartate 1-decarboxylase: 117316283, 117323618, 117342046.
* Taurine <=> L-Cysteate. L-Cysteate <=> Taurine + CO2 (R01682, EC 4.1.1.15, 4.1.1.29). Catalysed by glutamate decarboxylase: 117340616; sulfinoalanine decarboxylase / aspartate 1-decarboxylase: 117316283, 117323618, 117342046.
* Hypotaurine <=> Taurine. Hypotaurine + NADPH + H+ + Oxygen <=> Taurine + NADP+ + H2O (R12959, EC 1.8.1.-). Catalysed by dimethylaniline monooxygenase (N-oxide forming) / hypotaurine monooxygenase: 117317292, 117317305, 117317324, 117317333, 117319176, 117319177, 117321700, 117323028, 117332713, 117336385, 117341138, 117342354.
* Mercaptopyruvate <=> L-Cysteine. L-Cysteine + 2-Oxoglutarate <=> Mercaptopyruvate + Glutamate (R00896, EC 2.6.1.1). Catalysed by aspartate aminotransferase, cytoplasmic: 117319112, 117339802; aspartate aminotransferase, mitochondrial: 117337198.
* Phosphoenolpyruvate <=> Pyruvate. Nucleoside triphosphate + Pyruvate <=> NDP + Phosphoenolpyruvate (R02320, EC 2.7.1.40). Catalysed by pyruvate kinase: 117315027.
* Oxaloacetate <=> L-Aspartate. L-Aspartate + H2O + Oxygen <=> Oxaloacetate + Ammonia + Hydrogen peroxide (R00357, EC 1.4.3.2). Catalysed by L-amino-acid oxidase: 117321607, 117340737.
* 2-Oxoglutarate <=> Succinyl-CoA. 2-Oxoglutarate + CoA + NAD+ <=> Succinyl-CoA + CO2 + NADH + H+ (R08549, EC 1.2.1.105). Catalysed by 2-oxoglutarate dehydrogenase E1 component: 117332760; dihydrolipoyl dehydrogenase: 117330595; 2-oxoglutarate dehydrogenase E2 component (dihydrolipoamide succinyltransferase): 117322947.
* D-Glutamate <=> D-Glutamine. D-Glutamine + H2O <=> D-Glutamate + Ammonia (R01579, EC 3.5.1.2). Catalysed by glutaminase: 117316637, 117317143.
* Desmosterol <=> Cholesterol. Cholesterol + NADP+ <=> Desmosterol + H+ + NADPH (R01457, EC 1.3.1.72). Catalysed by Delta24-sterol reductase: 117325907.
* 7-Dehydrodesmosterol <=> 7-Dehydrocholesterol. 7-Dehydrodesmosterol + NADPH + H+ <=> 7-Dehydrocholesterol + NADP+ (R07507, EC 1.3.1.72). Catalysed by Delta24-sterol reductase: 117325907.
* Lathosterol <=> 5alpha-Cholesta-7,24-dien-3beta-ol. Lathosterol + NADP+ <=> 5alpha-Cholesta-7,24-dien-3beta-ol + NADPH + H+ (R05703, EC 1.3.1.72). Catalysed by Delta24-sterol reductase: 117325907.
* 2-Methylpropanoyl-CoA <=> 2-Methylprop-2-enoyl-CoA. 2-Methylpropanoyl-CoA + Acceptor <=> 2-Methylprop-2-enoyl-CoA + Reduced acceptor (R02661, EC 1.3.8.1, 1.3.8.5, 1.3.8.7, 1.3.99.-). Catalysed by butyryl-CoA dehydrogenase: 117332849; acyl-CoA dehydrogenase: 117321849; short-chain 2-methylacyl-CoA dehydrogenase: 117320595; isobutyryl-CoA dehydrogenase: 117327402.
* 2-Methylprop-2-enoyl-CoA <=> (S)-3-Hydroxyisobutyryl-CoA. 2-Methylprop-2-enoyl-CoA + H2O <=> (S)-3-Hydroxyisobutyryl-CoA (R04224, EC 4.2.1.17). Catalysed by enoyl-CoA hydratase: 117332643; enoyl-CoA hydratase / 3-hydroxyacyl-CoA dehydrogenase / 3,2-trans-enoyl-CoA isomerase: 117343813.
* (S)-3-Hydroxyisobutyryl-CoA <=> (S)-3-Hydroxyisobutyrate. (S)-3-Hydroxyisobutyryl-CoA + H2O <=> CoA + (S)-3-Hydroxyisobutyrate (R05064, EC 3.1.2.4). Catalysed by 3-hydroxyisobutyryl-CoA hydrolase: 117322543.
* (S)-3-Hydroxyisobutyrate <=> (S)-Methylmalonate semialdehyde. (S)-3-Hydroxyisobutyrate + NAD+ <=> (S)-Methylmalonate semialdehyde + NADH + H+ (R05066, EC 1.1.1.31). Catalysed by 3-hydroxyisobutyrate dehydrogenase: 117321750.
* (S)-Methylmalonate semialdehyde <=> Propanoyl-CoA. (S)-Methylmalonate semialdehyde + CoA + NAD+ <=> Propanoyl-CoA + CO2 + NADH + H+ (R00935, EC 1.2.1.27). Catalysed by malonate-semialdehyde dehydrogenase (acetylating) / methylmalonate-semialdehyde dehydrogenase: 117323605.
* (S)-Methylmalonate semialdehyde <=> Methylmalonate. (S)-Methylmalonate semialdehyde + NAD+ + H2O <=> Methylmalonate + NADH + H+ (R03869, EC 1.2.1.3). Catalysed by aldehyde dehydrogenase (NAD+): 117327235, 117334091, 117334230, 117334317, 117335473, 117342292; aldehyde dehydrogenase family 9 member A1: 117344030; aldehyde dehydrogenase family 7 member A1: 117333852.
* (S)-Methylmalonate semialdehyde <=> L-3-Aminoisobutanoate. L-3-Aminoisobutanoate + 2-Oxoglutarate <=> (S)-Methylmalonate semialdehyde + L-Glutamate (R04188, EC 2.6.1.22). Catalysed by 4-aminobutyrate aminotransferase / (S)-3-amino-2-methylpropionate transaminase: 117324156.
* 2-Methylpropanoyl-CoA <=> [Dihydrolipoyllysine-residue (2-methylpropanoyl)transferase] S-(2-methylpropanoyl)dihydrolipoyllysine. 2-Methylpropanoyl-CoA + Enzyme N6-(dihydrolipoyl)lysine <=> CoA + [Dihydrolipoyllysine-residue (2-methylpropanoyl)transferase] S-(2-methylpropanoyl)dihydrolipoyllysine (R02662, EC 2.3.1.168). Catalysed by 2-oxoisovalerate dehydrogenase E2 component (dihydrolipoyl transacylase): 117325457.
* (9Z,12Z,15Z)-Octadecatrienoic acid <=> Phosphatidylcholine. Phosphatidylcholine + H2O <=> 1-Acyl-sn-glycero-3-phosphocholine + (9Z,12Z,15Z)-Octadecatrienoic acid (R07859, EC 3.1.1.4). Catalysed by secretory phospholipase A2: 117320326, 117326868, 117332499, 117333057, 117333382, 117337071, 117337410, 117337751, 117341706, 117342478, 117342907, 117343981, 117345037; phospholipase B1, membrane-associated: 117344102; cytosolic phospholipase A2: 117321997; calcium-independent phospholipase A2: 117325741; HRAS-like suppressor 3: 117319236, 117319255.
* Phosphatidylcholine <=> Phosphatidate. Phosphatidylcholine + H2O <=> Phosphatidate + Choline (R01310, EC 3.1.4.4). Catalysed by phospholipase D1/2: 117327709; phospholipase D3/4: 117324000.
* Phosphatidylcholine <=> Phosphatidylserine. Phosphatidylcholine + L-Serine <=> Phosphatidylserine + Choline (R07377). Catalysed by phosphatidylserine synthase 1: 117316164.
* (9Z,12Z,15Z)-Octadecatrienoic acid <=> Phosphatidylcholine. Phosphatidylcholine + H2O <=> 2-Acyl-sn-glycero-3-phosphocholine + (9Z,12Z,15Z)-Octadecatrienoic acid (R07860, EC 3.1.1.32). Catalysed by HRAS-like suppressor 3: 117319236, 117319255.
* Phenylpyruvate <=> 2-Hydroxyphenylacetate. Phenylpyruvate + Oxygen <=> 2-Hydroxyphenylacetate + CO2 (R01372, EC 1.13.11.27). Catalysed by 4-hydroxyphenylpyruvate dioxygenase: 117333158.
* Phenylpyruvate <=> 2-Hydroxy-3-phenylpropenoate (R01378, EC 5.3.2.1). Catalysed by phenylpyruvate tautomerase: 117320538, 117329303, 117333357.
* L-Phenylalanine <=> Phenylpyruvate. L-Phenylalanine + H2O + Oxygen <=> Phenylpyruvate + Ammonia + Hydrogen peroxide (R00689, EC 1.4.3.2). Catalysed by L-amino-acid oxidase: 117321607, 117340737.
* 2-Phenylacetamide <=> Phenylacetic acid. 2-Phenylacetamide + H2O <=> Phenylacetic acid + Ammonia (R02540, EC 3.5.1.4). Catalysed by amidase: 117331419, 117332259.
* 3-Fumarylpyruvate <=> Fumarate + Pyruvate. 3-Fumarylpyruvate + H2O <=> Fumarate + Pyruvate (R01085, EC 3.7.1.5). Catalysed by acylpyruvate hydrolase: 117338851.
* L-Phenylalanine <=> Phenethylamine. L-Phenylalanine <=> Phenethylamine + CO2 (R00699, EC 4.1.1.28). Catalysed by aromatic-L-amino-acid/L-tryptophan decarboxylase: 117322087, 117336550.
* 3-(4-Hydroxyphenyl)pyruvate <=> 2-Hydroxy-3-(4-hydroxyphenyl)propenoate (R03342, EC 5.3.2.1). Catalysed by phenylpyruvate tautomerase: 117320538, 117329303, 117333357.
* Mandelonitrile <=> Prunasin. Prunasin + H2O <=> Mandelonitrile + D-Glucose (R02558, EC 3.2.1.21). Catalysed by beta-glucosidase: 117328051, 117328492.
* Prunasin <=> Amygdalin. Prunasin + D-Glucose <=> Amygdalin + H2O (R02985, EC 3.2.1.21). Catalysed by beta-glucosidase: 117328051, 117328492.
* Quercetin <=> Isoquercitrin. Isoquercitrin + H2O <=> Quercetin + beta-D-Glucose (R13065, EC 3.2.1.21). Catalysed by beta-glucosidase: 117328051, 117328492.
* 4-Coumaryl alcohol <=> p-Hydroxyphenyl lignin (R04007, EC 1.11.1.7). Catalysed by peroxiredoxin 6: 117321821.
* Coniferyl alcohol <=> Guaiacyl lignin (R02596, EC 1.11.1.7). Catalysed by peroxiredoxin 6: 117321821.
* Sinapyl alcohol <=> Syringyl lignin (R03919, EC 1.11.1.7). Catalysed by peroxiredoxin 6: 117321821.
* cis-Aconitate <=> Itaconate. cis-Aconitate <=> Itaconate + CO2 (R02243, EC 4.1.1.6). Catalysed by aconitate decarboxylase: 117325258.
* 2,3-Bisphospho-D-glycerate <=> 2-Phospho-D-glycerate. 2,3-Bisphospho-D-glycerate + H2O <=> 2-Phospho-D-glycerate + Orthophosphate (R09532, EC 3.1.3.80). Catalysed by multiple inositol-polyphosphate phosphatase / 2,3-bisphosphoglycerate 3-phosphatase: 117321782.
* D-Ribulose 5-phosphate <=> D-Ribulose. ATP + D-Ribulose <=> ADP + D-Ribulose 5-phosphate (R01526, EC 2.7.1.47). Catalysed by D-ribulokinase: 117325716.
* GMP <=> GDP. GDP + H2O <=> GMP + Orthophosphate (R00328, EC 3.6.1.5, 3.6.1.6). Catalysed by apyrase: 117338745; soluble calcium-activated nucleotidase 1: 117329991.
* GDP <=> GTP. GTP + H2O <=> GDP + Orthophosphate (R00335, EC 3.6.1.5). Catalysed by apyrase: 117338745.
* Guanosine 3',5'-bis(diphosphate) <=> GDP. Guanosine 3',5'-bis(diphosphate) + H2O <=> GDP + Diphosphate (R00336, EC 3.1.7.2). Catalysed by guanosine-3',5'-bis(diphosphate) 3'-pyrophosphohydrolase: 117332491.
* GDP <=> GTP. GTP + Pyruvate <=> GDP + Phosphoenolpyruvate (R00430, EC 2.7.1.40). Catalysed by pyruvate kinase: 117315027.
* GTP <=> 3',5'-Cyclic GMP. GTP <=> 3',5'-Cyclic GMP + Diphosphate (R00434, EC 4.6.1.1, 4.6.1.2). Catalysed by guanylate cyclase, other: 117335489; adenylate cyclase 1: 117343252; adenylate cyclase 2: 117337564; adenylate cyclase 5: 117343741; adenylate cyclase 8: 117316821; adenylate cyclase 9: 117329864; adenylate cyclase 10: 117323174; guanylate cyclase soluble subunit alpha: 117329070; guanylate cyclase soluble subunit beta: 117329069; guanylate cyclase 2F: 117342772; atrial natriuretic peptide receptor 1: 117332154, 117334734; atrial natriuretic peptide receptor 2: 117325107.
* 3',5'-Cyclic GMP <=> GMP. 3',5'-Cyclic GMP + H2O <=> GMP (R01234, EC 3.1.4.17, 3.1.4.35). Catalysed by dual 3',5'-cyclic-AMP and -GMP phosphodiesterase 11: 117328002; calcium/calmodulin-dependent 3',5'-cyclic nucleotide phosphodiesterase: 117317254; retinal rod rhodopsin-sensitive cGMP 3',5'-cyclic phosphodiesterase subunit delta: 117344878; high affinity cGMP-specific 3',5'-cyclic phosphodiesterase 9: 117341462; cGMP-specific 3',5'-cyclic phosphodiesterase, invertebrate: 117339641; cGMP-dependent 3',5'-cyclic phosphodiesterase: 117329332; cAMP and cAMP-inhibited cGMP 3',5'-cyclic phosphodiesterase 10: 117325621, 117342980; cGMP-inhibited 3',5'-cyclic phosphodiesterase A: 117326939.
* Guanine <=> GMP. GMP + Diphosphate <=> Guanine + 5-Phospho-alpha-D-ribose 1-diphosphate (R01229, EC 2.4.2.8). Catalysed by hypoxanthine phosphoribosyltransferase: 117343750.
* Xanthine <=> Xanthosine 5'-phosphate. Xanthosine 5'-phosphate + Diphosphate <=> Xanthine + 5-Phospho-alpha-D-ribose 1-diphosphate (R02142, EC 2.4.2.8). Catalysed by hypoxanthine phosphoribosyltransferase: 117343750.
* Xanthosine 5'-phosphate <=> Xanthosine. Xanthosine 5'-phosphate + H2O <=> Xanthosine + Orthophosphate (R02719, EC 3.1.3.5). Catalysed by 5'-nucleotidase: 117316900, 117326765, 117328124.
* Xanthosine <=> Xanthine. Xanthosine + Orthophosphate <=> Xanthine + alpha-D-Ribose 1-phosphate (R02297, EC 2.4.2.1). Catalysed by purine-nucleoside phosphorylase: 117337305.
* 1,7-Dimethylxanthine <=> 1,7-Dimethyluric acid. 1,7-Dimethylxanthine + Oxygen + H2O <=> 1,7-Dimethyluric acid + Hydrogen peroxide (R07977, EC 1.17.3.2). Catalysed by xanthine dehydrogenase/oxidase: 117314925, 117317704, 117321650, 117324561, 117335971, 117336390.
* dGTP <=> dGMP. dGTP + H2O <=> dGMP + Diphosphate (R01855, EC 3.6.1.-). Catalysed by XTP/dITP diphosphohydrolase: 117326281.
* Deoxyguanosine <=> dGMP. dGMP + H2O <=> Deoxyguanosine + Orthophosphate (R01968, EC 3.1.3.5, 3.1.3.89). Catalysed by 5'-deoxynucleotidase: 117316112; 5'-nucleotidase: 117316900, 117326765, 117328124.
* Deoxyguanosine <=> Guanine. Deoxyguanosine + Orthophosphate <=> Guanine + 2-Deoxy-D-ribose 1-phosphate (R01969, EC 2.4.2.1). Catalysed by purine-nucleoside phosphorylase: 117337305.
* Tetrahydrofolate <=> 10-Formyltetrahydrofolate. 10-Formyltetrahydrofolate + NADP+ + H2O <=> Tetrahydrofolate + CO2 + NADPH + H+ (R00941, EC 1.5.1.6). Catalysed by formyltetrahydrofolate dehydrogenase: 117330840.
* 5,10-Methylenetetrahydrofolate <=> 5-Methyltetrahydrofolate. 5-Methyltetrahydrofolate + NADP+ <=> 5,10-Methylenetetrahydrofolate + NADPH + H+ (R01224, EC 1.5.1.53). Catalysed by methylenetetrahydrofolate reductase (NADPH): 117344501.
* Tetrahydrofolate <=> Folinic acid. Folinic acid + L-Glutamate <=> Tetrahydrofolate + N-Formyl-L-glutamate (R03189, EC 2.1.2.5). Catalysed by glutamate formiminotransferase / formiminotetrahydrofolate cyclodeaminase: 117343548.
* Folinic acid <=> 5,10-Methenyltetrahydrofolate. ATP + Folinic acid + H+ <=> ADP + Orthophosphate + 5,10-Methenyltetrahydrofolate (R02301, EC 6.3.3.2). Catalysed by 5-formyltetrahydrofolate cyclo-ligase: 117334869.
* 5,10-Methenyltetrahydrofolate <=> 5-Formiminotetrahydrofolate. 5-Formiminotetrahydrofolate + H+ <=> 5,10-Methenyltetrahydrofolate + Ammonia (R02302, EC 4.3.1.4). Catalysed by glutamate formiminotransferase / formiminotetrahydrofolate cyclodeaminase: 117343548.
* Tetrahydrofolate <=> 10-Formyltetrahydrofolate. L-Methionyl-tRNA + 10-Formyltetrahydrofolate <=> Tetrahydrofolate + N-Formylmethionyl-tRNA (R03940, EC 2.1.2.9). Catalysed by methionyl-tRNA formyltransferase: 117315080.
* Tetrahydrofolate <=> 5,10-Methenyltetrahydrofolate. 5'-Phosphoribosylglycinamide + 5,10-Methenyltetrahydrofolate + H2O <=> 5'-Phosphoribosyl-N-formylglycinamide + Tetrahydrofolate (R04326, EC 2.1.2.2). Catalysed by phosphoribosylamine--glycine ligase / phosphoribosylglycinamide formyltransferase / phosphoribosylformylglycinamidine cyclo-ligase: 117345237.
* L-Methionine <=> 4-Methylthio-2-oxobutanoic acid. L-Methionine + H2O + Oxygen <=> 4-Methylthio-2-oxobutanoic acid + Ammonia + Hydrogen peroxide (R00648, EC 1.4.3.2). Catalysed by L-amino-acid oxidase: 117321607, 117340737.
* Methanethiol <=> Hydrogen sulfide. Methanethiol + Oxygen + H2O <=> Hydrogen sulfide + Formaldehyde + Hydrogen peroxide (R01851, EC 1.8.3.4). Catalysed by methanethiol oxidase: 117342863.
* Thiosulfate <=> Sulfite. Thiosulfate + Cyanide ion <=> Sulfite + Thiocyanate (R01931, EC 2.8.1.1). Catalysed by thiosulfate/3-mercaptopyruvate sulfurtransferase: 117332660.
* ADP <=> AMP. ADP + H2O <=> AMP + Orthophosphate (R00122, EC 3.6.1.5). Catalysed by apyrase: 117338745.
* AMP <=> Adenosine. ATP + Adenosine <=> ADP + AMP (R00185, EC 2.7.1.20). Catalysed by adenosine kinase: 117334067, 117339152.
* Adenosine <=> Adenine. Adenosine + Orthophosphate <=> Adenine + alpha-D-Ribose 1-phosphate (R01561, EC 2.4.2.1). Catalysed by purine-nucleoside phosphorylase: 117337305; purine-nucleoside/S-methyl-5'-thioadenosine phosphorylase / adenosine deaminase: 117334392.
* AMP <=> Adenine. AMP + Diphosphate <=> Adenine + 5-Phospho-alpha-D-ribose 1-diphosphate (R00190, EC 2.4.2.7). Catalysed by adenine phosphoribosyltransferase: 117337433, 117337635.
* P1,P4-Bis(5'-adenosyl)tetraphosphate <=> ATP. P1,P4-Bis(5'-adenosyl)tetraphosphate + H2O <=> ATP + AMP (R00184, EC 3.6.1.17). Catalysed by bis(5'-nucleosidyl)-tetraphosphatase: 117334180.
* ATP <=> 3',5'-Cyclic AMP. ATP <=> 3',5'-Cyclic AMP + Diphosphate (R00089, EC 4.6.1.1). Catalysed by adenylate cyclase 1: 117343252; adenylate cyclase 2: 117337564; adenylate cyclase 5: 117343741; adenylate cyclase 8: 117316821; adenylate cyclase 9: 117329864; adenylate cyclase 10: 117323174.
* 3',5'-Cyclic AMP <=> AMP. 3',5'-Cyclic AMP + H2O <=> AMP (R00191, EC 3.1.4.17, 3.1.4.53). Catalysed by cAMP-specific phosphodiesterase 4: 117325438; dual 3',5'-cyclic-AMP and -GMP phosphodiesterase 11: 117328002; calcium/calmodulin-dependent 3',5'-cyclic nucleotide phosphodiesterase: 117317254; cGMP-dependent 3',5'-cyclic phosphodiesterase: 117329332; high affinity cAMP-specific 3',5'-cyclic phosphodiesterase 7: 117325139; high affinity cAMP-specific and IBMX-insensitive 3',5'-cyclic phosphodiesterase 8: 117334759; cAMP and cAMP-inhibited cGMP 3',5'-cyclic phosphodiesterase 10: 117325621, 117342980; cGMP-inhibited 3',5'-cyclic phosphodiesterase A: 117326939.
* dATP <=> dADP. dATP + Pyruvate <=> dADP + Phosphoenolpyruvate (R01138, EC 2.7.1.40). Catalysed by pyruvate kinase: 117315027.
* dADP <=> dAMP. ATP + dAMP <=> ADP + dADP (R01547, EC 2.7.4.3). Catalysed by adenylate kinase: 117317089, 117319193, 117321852, 117323673; adenylate kinase: 117334963; adenylate/nucleoside-diphosphate kinase: 117327230.
* dAMP <=> Deoxyadenosine. dAMP + H2O <=> Deoxyadenosine + Orthophosphate (R02088, EC 3.1.3.5, 3.1.3.89). Catalysed by 5'-deoxynucleotidase: 117316112; 5'-nucleotidase: 117316900, 117326765, 117328124.
* Deoxyadenosine <=> Deoxyinosine. Deoxyadenosine + H2O <=> Deoxyinosine + Ammonia (R02556, EC 3.5.4.4). Catalysed by adenosine deaminase: 117316442; adenosine deaminase CECR1: 117336478.
* Deoxyadenosine <=> Adenine. Deoxyadenosine + Orthophosphate <=> Adenine + 2-Deoxy-D-ribose 1-phosphate (R02557, EC 2.4.2.1). Catalysed by purine-nucleoside phosphorylase: 117337305.
* Sulfite <=> Sulfate. Sulfite + Oxygen + H2O <=> Sulfate + Hydrogen peroxide (R00533, EC 1.8.3.1). Catalysed by sulfite oxidase: 117340777.
* Hydrogen sulfide <=> S-Sulfanylglutathione. Hydrogen sulfide + Glutathione + Quinone <=> S-Sulfanylglutathione + Hydroquinone (R11929, EC 1.8.5.8). Catalysed by eukaryotic sulfide quinone oxidoreductase: 117315362.
* S-Sulfanylglutathione <=> Sulfite. S-Sulfanylglutathione + Oxygen + H2O <=> Glutathione + Sulfite (R08678, EC 1.13.11.18). Catalysed by sulfur dioxygenase: 117341459.
* Cob(I)yrinate a,c diamide <=> Adenosyl cobyrinate a,c diamide. Cob(I)yrinate a,c diamide + ATP <=> Adenosyl cobyrinate a,c diamide + Triphosphate (R05220, EC 2.5.1.17). Catalysed by cob(I)alamin adenosyltransferase: 117332958.
* 1-(5'-Phosphoribosyl)-5-amino-4-imidazolecarboxamide <=> 5-Amino-4-imidazolecarboxyamide. 1-(5'-Phosphoribosyl)-5-amino-4-imidazolecarboxamide + Diphosphate <=> 5-Amino-4-imidazolecarboxyamide + 5-Phospho-alpha-D-ribose 1-diphosphate (R04378, EC 2.4.2.7). Catalysed by adenine phosphoribosyltransferase: 117337433, 117337635.
* Hypoxanthine <=> Deoxyinosine. Deoxyinosine + Orthophosphate <=> Hypoxanthine + 2-Deoxy-D-ribose 1-phosphate (R02748, EC 2.4.2.1). Catalysed by purine-nucleoside phosphorylase: 117337305.
* IMP <=> Hypoxanthine. IMP + Diphosphate <=> Hypoxanthine + 5-Phospho-alpha-D-ribose 1-diphosphate (R01132, EC 2.4.2.8). Catalysed by hypoxanthine phosphoribosyltransferase: 117343750.
* IMP <=> GMP. IMP + Ammonia + NADP+ <=> GMP + NADPH + H+ (R01134, EC 1.7.1.7). Catalysed by GMP reductase: 117337382.
* Dimethylallyl diphosphate <=> Isopentenyladenosine-5'-triphosphate. Dimethylallyl diphosphate + ATP <=> Isopentenyladenosine-5'-triphosphate + Diphosphate (R08051, EC 2.5.1.112). Catalysed by adenylate dimethylallyltransferase (cytokinin synthase): 117318651.
* 3-Methyl-2-oxobutanoic acid <=> [Dihydrolipoyllysine-residue (2-methylpropanoyl)transferase] S-(2-methylpropanoyl)dihydrolipoyllysine. 3-Methyl-2-oxobutanoic acid + Enzyme N6-(lipoyl)lysine <=> [Dihydrolipoyllysine-residue (2-methylpropanoyl)transferase] S-(2-methylpropanoyl)dihydrolipoyllysine + CO2 (R01701, EC 1.2.4.4). Catalysed by 2-oxoisovalerate dehydrogenase E1 component subunit alpha: 117322889; 2-oxoisovalerate dehydrogenase E1 component subunit beta: 117327991.
* 2-Oxobutanoate <=> 2-(alpha-Hydroxypropyl)thiamine diphosphate. 2-Oxobutanoate + Thiamin diphosphate <=> 2-(alpha-Hydroxypropyl)thiamine diphosphate + CO2 (R10996, EC 1.2.4.4). Catalysed by 2-oxoisovalerate dehydrogenase E1 component subunit alpha: 117322889; 2-oxoisovalerate dehydrogenase E1 component subunit beta: 117327991.
* 2-(alpha-Hydroxypropyl)thiamine diphosphate <=> Enzyme N6-(S-propyldihydrolipoyl)lysine. 2-(alpha-Hydroxypropyl)thiamine diphosphate + Enzyme N6-(lipoyl)lysine <=> Enzyme N6-(S-propyldihydrolipoyl)lysine + Thiamin diphosphate (R10997, EC 1.2.4.4). Catalysed by 2-oxoisovalerate dehydrogenase E1 component subunit alpha: 117322889; 2-oxoisovalerate dehydrogenase E1 component subunit beta: 117327991.
* (S)-3-Methyl-2-oxopentanoic acid <=> [Dihydrolipoyllysine-residue (2-methylpropanoyl)transferase] S-(2-methylbutanoyl)dihydrolipoyllysine. (S)-3-Methyl-2-oxopentanoic acid + Enzyme N6-(lipoyl)lysine <=> [Dihydrolipoyllysine-residue (2-methylpropanoyl)transferase] S-(2-methylbutanoyl)dihydrolipoyllysine + CO2 (R04225, EC 1.2.4.4). Catalysed by 2-oxoisovalerate dehydrogenase E1 component subunit alpha: 117322889; 2-oxoisovalerate dehydrogenase E1 component subunit beta: 117327991.
* (S)-2-Methylbutanoyl-CoA <=> [Dihydrolipoyllysine-residue (2-methylpropanoyl)transferase] S-(2-methylbutanoyl)dihydrolipoyllysine. (S)-2-Methylbutanoyl-CoA + Enzyme N6-(dihydrolipoyl)lysine <=> CoA + [Dihydrolipoyllysine-residue (2-methylpropanoyl)transferase] S-(2-methylbutanoyl)dihydrolipoyllysine (R03174, EC 2.3.1.168). Catalysed by 2-oxoisovalerate dehydrogenase E2 component (dihydrolipoyl transacylase): 117325457.
* alpha-D-Glucose <=> D-Fructose (R00878, EC 5.3.1.5). Catalysed by xylose isomerase: 117325108.
* D-Fructose <=> D-Fructose 6-phosphate. ATP + D-Fructose <=> ADP + D-Fructose 6-phosphate (R00760, EC 2.7.1.1). Catalysed by hexokinase: 117328210, 117340041, 117340099.
* D-Fructose <=> D-Fructose 1-phosphate. ATP + D-Fructose <=> ADP + D-Fructose 1-phosphate (R00866, EC 2.7.1.3). Catalysed by ketohexokinase: 117333210, 117333211.
* D-Fructose 1-phosphate <=> Glycerone phosphate. D-Fructose 1-phosphate <=> Glycerone phosphate + D-Glyceraldehyde (R02568, EC 4.1.2.13). Catalysed by fructose-bisphosphate aldolase, class I: 117332645, 117332901, 117333687.
* alpha-D-Glucose <=> beta-D-Glucose (R01602, EC 5.1.3.3). Catalysed by aldose 1-epimerase: 117323209, 117323929.
* beta-D-Glucose <=> beta-D-Glucose 6-phosphate. ATP + beta-D-Glucose <=> ADP + beta-D-Glucose 6-phosphate (R01600, EC 2.7.1.1). Catalysed by hexokinase: 117328210, 117340041, 117340099.
* beta-D-Glucose <=> beta-D-Glucose 6-phosphate. beta-D-Glucose + ADP <=> beta-D-Glucose 6-phosphate + AMP (R09086, EC 2.7.1.147). Catalysed by ADP-dependent glucokinase: 117323665.
* alpha-D-Glucose <=> Dextrin. Dextrin + H2O <=> D-Glucose + Dextrin (R01791, EC 3.2.1.10, 3.2.1.3). Catalysed by sucrase-isomaltase: 117342860; maltase-glucoamylase: 117326072.
* alpha-D-Glucose 6-phosphate <=> alpha-D-Glucose. alpha-D-Glucose 6-phosphate + H2O <=> alpha-D-Glucose + Orthophosphate (R01788, EC 3.1.3.9). Catalysed by glucose-6-phosphatase: 117334321.
* (Man)1 (Ser/Thr)1 <=> (GlcNAc)1 (Man)1 (Ser/Thr)1. UDP-N-acetyl-D-glucosamine + G13027 <=> UDP + G13026 (R07619, EC 2.4.1.-). Catalysed by beta-1,2-N-acetylglucosaminyltransferase: 117325616.
* CMP <=> Cytidine. CMP + H2O <=> Cytidine + Orthophosphate (R00511, EC 3.1.3.5, 3.1.3.91). Catalysed by 5'-nucleotidase: 117316900, 117326765, 117328124; 7-methylguanosine nucleotidase: 117317580.
* Cytidine <=> Uridine. Cytidine + H2O <=> Uridine + Ammonia (R01878, EC 3.5.4.5). Catalysed by cytidine deaminase: 117314826.
* Malonate <=> Malonyl-CoA. ATP + Malonate + CoA <=> AMP + Diphosphate + Malonyl-CoA (R12300, EC 6.2.1.76, 6.2.1.-). Catalysed by malonyl-CoA/methylmalonyl-CoA synthetase: 117337548.
* CMP <=> Cytidine. ATP + Cytidine <=> ADP + CMP (R00513, EC 2.7.1.48). Catalysed by uridine kinase: 117325110.
* CMP <=> Cytidine. UTP + Cytidine <=> UDP + CMP (R00516). Catalysed by uridine kinase: 117325110.
* CMP <=> Cytidine. GTP + Cytidine <=> GDP + CMP (R00517, EC 2.7.1.48). Catalysed by uridine kinase: 117325110.
* CMP <=> Cytidine. dATP + Cytidine <=> dADP + CMP (R01548). Catalysed by uridine kinase: 117325110.
* CMP <=> Cytidine. dGTP + Cytidine <=> dGDP + CMP (R02091). Catalysed by uridine kinase: 117325110.
* CMP <=> Cytidine. dCTP + Cytidine <=> dCDP + CMP (R02371). Catalysed by uridine kinase: 117325110.
* CMP <=> Cytidine. dUTP + Cytidine <=> dUDP + CMP (R02372). Catalysed by uridine kinase: 117325110.
* CTP <=> CDP. CTP + H2O <=> CDP + Orthophosphate (R00569, EC 3.6.1.5). Catalysed by apyrase: 117338745.
* CDP <=> CMP. ATP + CMP <=> ADP + CDP (R00512, EC 2.7.4.14). Catalysed by UMP-CMP kinase: 117325241; UMP-CMP kinase 2, mitochondrial: 117344077.
* CDP <=> CMP. CDP + H2O <=> CMP + Orthophosphate (R00514, EC 3.6.1.5). Catalysed by apyrase: 117338745.
* dCTP <=> dCMP. dCTP + H2O <=> dCMP + Diphosphate (R01668, EC 3.6.1.12). Catalysed by dCTP diphosphatase: 117329756.
* UTP <=> UDP. UTP + H2O <=> UDP + Orthophosphate (R00159, EC 3.6.1.5). Catalysed by apyrase: 117338745.
* dUDP <=> dUMP. ATP + dUMP <=> ADP + dUDP (R02098, EC 2.7.4.9). Catalysed by dTMP kinase: 117342318.
* dUMP <=> dCMP. dCMP + H2O <=> dUMP + Ammonia (R01663, EC 3.5.4.12). Catalysed by dCMP deaminase: 117319865.

This pathway is Metabolic pathways - Pecten maximus (king scallop).
KEGG pathway pmax01100
